AGORA2 Salmonella bongori NCTC 12419: Reactions with no subsystem
Organism: Salmonella bongori NCTC 12419
23 reactions and 20 genes.

- ADP [cytosol] + 4 proton [periplasm] + hydrogenphosphate [cytosol] => ATP [cytosol] + Water [cytosol] + 3 proton [cytosol]. ATP synthase (four protons for one ATP), periplasmatic, no gene assigned.
- 2 proton [cytosol] + 0.5 O2 [cytosol] + Ubiquinol-8 [cytosol] => Water [cytosol] + 2 proton [periplasm] + Ubiquinone-8 [cytosol]. cytochrome oxidase bd (ubiquinol-8: 2 protons), periplasmatic, no gene assigned.
- Formate [cytosol] + 3 proton [cytosol] + Ubiquinone-8 [cytosol] => Carbon dioxide [cytosol] + 2 proton [periplasm] + Ubiquinol-8 [cytosol]. formate dehydrogenase (quinone-8: 2 protons), periplasmatic, no gene assigned.
- Reduced ferredoxin + Nicotinamide adenine dinucleotide phosphate => Oxidized ferredoxin + proton + Nicotinamide adenine dinucleotide phosphate - reduced in the cytosol. frdo (EC 1.18.1.2), encoded by fpr [SBG_RS18690].
- Hydrogen [cytosol] + 2 proton [cytosol] + Ubiquinone-8 [cytosol] => 2 proton [periplasm] + Ubiquinol-8 [cytosol]. hydrogenase (ubiquinone-8: 2 protons), periplasmatic, no gene assigned.
- proton + Nicotinamide adenine dinucleotide - reduced + Ubiquinone-8 => Nicotinamide adenine dinucleotide + Ubiquinol-8 in the cytosol. NADH dehydrogenase (ubiquinone-8 ) (EC 1.6.5.3), encoded by SBG_RS16555 or ndh [SBG_RS05470].
- 4.5 proton [cytosol] + Nicotinamide adenine dinucleotide - reduced [cytosol] + Ubiquinone-8 [cytosol] => 3.5 proton [periplasm] + Nicotinamide adenine dinucleotide [cytosol] + Ubiquinol-8 [cytosol]. NADH dehydrogenase (ubiquinone-8 & 3.5 protons), periplasmatic, no gene assigned.
- 2 proton [cytosol] + Nitrate [cytosol] + Ubiquinol-8 [cytosol] => Water [cytosol] + 2 proton [periplasm] + Nitrite [cytosol] + Ubiquinone-8 [cytosol]. Nitrate reductase (Ubiquinol-8), periplasmatic, no gene assigned.
- 5 proton + 3 Nicotinamide adenine dinucleotide - reduced + Nitrite => 2 Water + 3 Nicotinamide adenine dinucleotide + Ammonium in the cytosol. nitrite Reductase (NADH) (EC 1.7.1.15), encoded by nirD [SBG_RS16010] and unknown gene and nirB [SBG_RS16005].
- 5 proton + 3 Nicotinamide adenine dinucleotide phosphate - reduced + Nitrite => 2 Water + 3 Nicotinamide adenine dinucleotide phosphate + Ammonium in the cytosol. Nitrite reductase (NADP) (EC 1.7.1.4), encoded by nirB [SBG_RS16005] or nirD [SBG_RS16010].
- 2 proton [cytosol] + Menaquinol 8 [cytosol] + 0.5 O2 [cytosol] => Water [cytosol] + 2 proton [periplasm] + Menaquinone 8 [cytosol]. cytochrome oxidase bd (menaquinol-8: 2 protons), periplasmatic, no gene assigned.
- Hydrogen [cytosol] + 2 proton [cytosol] + Menaquinone 8 [cytosol] => 2 proton [periplasm] + Menaquinol 8 [cytosol]. Hydrogenase (menaquinone8: 2 protons), periplasmatic, no gene assigned.
- Dimethyl sulfoxide + Menaquinol 8 => Dimethyl sulfide + Water + Menaquinone 8 in the cytosol. Dimethyl sulfoxide reductase (Menaquinol 8) (EC 1.8.5.3), encoded by (dmsA [SBG_RS04290] or SBG_RS19650 or SBG_RS11870) and (SBG_RS19655 or dmsB [SBG_RS04295] or SBG_RS11865 or dmsB [SBG_RS06855]) and (SBG_RS04300 or SBG_RS11860 or SBG_RS19660).
- proton + Menaquinone 8 + Nicotinamide adenine dinucleotide - reduced => Menaquinol 8 + Nicotinamide adenine dinucleotide in the cytosol. NADH dehydrogenase (menaquinone-8 & 0 protons) (EC 1.6.5.3), encoded by SBG_RS16555 or ndh [SBG_RS05470].
- 2 proton [cytosol] + Menaquinol 8 [cytosol] + Nitrate [cytosol] => Water [cytosol] + 2 proton [periplasm] + Menaquinone 8 [cytosol] + Nitrite [cytosol]. Nitrate reductase (Menaquinol-8), periplasmatic, no gene assigned.
- 0.0079397 10-Formyltetrahydrofolate + 0.0079397 2-Demethylmenaquinone 8 + 0.0079397 5-Methyltetrahydrofolate + 0.0079397 acyl carrier protein + 0.0018061 Peptidoglycan polymer (n subunits) + 0.0079397 Adenosylcobalamin + 0.26756 L-alanine + 0.0079397 S-Adenosyl-L-methionine + 0.1934 L-arginine + 0.14833 L-asparagine + 0.14833 L-aspartate + 41.2914 ATP + 0.0079397 calcium(2+) + 0.0079397 Chloride + 0.0085871 cardiolipin (tetraoctadecanoyl, n-C18:0) + 0.0085871 cardiolipin (14-methyl-hexadecanoyl, anteiso-C17) + 0.0085871 cardiolipin (15-methyl-hexadecanoyl, iso-C17) + 0.0079397 Coenzyme A + 0.0079397 Co2+ + 0.025039 core oligosaccharide lipid A + 0.026124 CTP + 0.0079397 Cu2+ + 0.056954 L-cysteine + 0.013087 dATP + 0.013786 dCTP + 0.013786 dGTP + DNA replication + 0.013087 dTTP + 0.0079397 Flavin adenine dinucleotide oxidized + 0.0079397 Fe2+ + 0.0079397 Fe3+ + 0.261 L-glutamine + 0.261 L-glutamate + 0.40933 Glycine + 0.0079397 Reduced glutathione + 0.042403 GTP + 41.257 proton + 0.081948 L-histidine + 0.27043 L-isoleucine + 0.0079397 potassium + 0.02504 KDO(2)-lipid IV(A) with laurate + 0.34746 L-leucine + 0.3237 L-lysine + 0.1135 L-methionine + 0.0079397 magnesium + 0.0079397 Mn2+ + 0.0079397 Menaquinone 8 + 0.0079397 Nicotinamide adenine dinucleotide + 0.0079397 Nicotinamide adenine dinucleotide phosphate + 0.0085871 phosphatidylethanolamine (dioctadecanoyl, n-C18:0) + 0.0085871 Phosphatidylethanolamine (14-methyl-hexadecanoyl, anteiso-C17) + 0.0085871 Phosphatidylethanolamine (15-methyl-hexadecanoyl, iso-C17) + 0.0085871 Phosphatidylglycerol (dioctadecanoyl, n-C18:0) + 0.0085871 Phosphatidylglycerol (14-methyl-hexadecanoyl, anteiso-C17) + 0.0085871 Phosphatidylglycerol (15-methyl-hexadecanoyl, iso-C17) + 0.17619 L-phenylalanine + 0.0079397 Protoheme + 0.16103 L-proline + Protein biosynthesis + 0.0079397 Putrescine + 0.0079397 Pyridoxal 5-phosphate + 0.0079397 Ubiquinone-8 + 0.0079397 Riboflavin + RNA transcription + 0.21675 L-serine + 0.0079397 Siroheme + 0.0079397 sulfate + 0.0079397 Spermidine + 0.0079397 5,6,7,8-Tetrahydrofolate + 0.0079397 Thiamine diphosphate + 0.18684 L-threonine + 0.054496 L-tryptophan + 0.11104 L-tyrosine + 0.0018061 Undecaprenyl diphosphate + 0.028225 UTP + 0.30772 L-valine + 0.0079397 Zinc => 0.0072242 Peptidoglycan polymer (n-1 subunits) + 41.257 ADP + 0.0079397 apoprotein + Produced biomass + 0.0079397 Cobinamide + 0.0079397 5,6-Dimethylbenzimidazole + 45.354 Water + 41.2491 hydrogenphosphate + 0.18489 Diphosphate in the cytosol. bio1, no gene assigned.
- proton + Menaquinol 8 + Trimethylamine N-oxide => Water + Menaquinone 8 + trimethylamine in the cytosol. Trimethylamine N-oxide reductase (menaquinol 8) (EC 1.6.6.9), encoded by (dmsA [SBG_RS04290] or SBG_RS19650 or SBG_RS11870) and (SBG_RS11865 or dmsB [SBG_RS04295] or SBG_RS19655 or dmsB [SBG_RS06855]) and (SBG_RS19660 or SBG_RS11860 or SBG_RS04300).
- proton [periplasm] + Menaquinol 8 [cytosol] + Trimethylamine N-oxide [periplasm] => Water [periplasm] + Menaquinone 8 [cytosol] + trimethylamine [periplasm]. Trimethylamine N-oxide reductase menaquinol 8 (extracellular) irreversible, periplasmatic, no gene assigned.
- 2-Demethylmenaquinol 8 [cytosol] + proton [periplasm] + Trimethylamine N-oxide [periplasm] <=> 2-Demethylmenaquinone 8 [cytosol] + Water [periplasm] + trimethylamine [periplasm]. Trimethylamine N-oxide reductase demethylmenaquinol 8 (extracellular), periplasmatic, no gene assigned.
- 2-Demethylmenaquinone 8 + Hydrogen => 2-Demethylmenaquinol 8 in the cytosol. Hydrogenase (Demethylmenaquinone-8: 2 protons) (EC 1.12.99.6), encoded by (SBG_RS07065 or hybC [SBG_RS14190] or hyaB [SBG_RS08450]) and (hyaA [SBG_RS08445] or hybO [SBG_RS14205] or SBG_RS07070).
- 2-Demethylmenaquinol 8 + Dimethyl sulfoxide => 2-Demethylmenaquinone 8 + Dimethyl sulfide + Water in the cytosol. Dimethyl sulfoxide reductase (Demethylmenaquinol 8) (EC 1.8.5.3), encoded by (dmsB [SBG_RS04295] or SBG_RS19655 or SBG_RS11865 or dmsB [SBG_RS06855]) and (dmsA [SBG_RS04290] or SBG_RS19650 or SBG_RS11870) and (SBG_RS19660 or SBG_RS11860 or SBG_RS04300).
- 2-Demethylmenaquinone 8 + proton + Nicotinamide adenine dinucleotide - reduced => 2-Demethylmenaquinol 8 + Nicotinamide adenine dinucleotide in the cytosol. NADH dehydrogenase (demethylmenaquinone-8 & 0 protons) (EC 1.6.5.3), encoded by SBG_RS16555 or ndh [SBG_RS05470].
- 2-Demethylmenaquinol 8 + proton + Trimethylamine N-oxide => 2-Demethylmenaquinone 8 + Water + trimethylamine in the cytosol. Trimethylamine N-oxide reductase (demethylmenaquinol 8) (EC 1.6.6.9), encoded by (SBG_RS11860 or SBG_RS04300 or SBG_RS19660) and (SBG_RS11870 or SBG_RS19650 or dmsA [SBG_RS04290]) and (dmsB [SBG_RS06855] or SBG_RS11865 or dmsB [SBG_RS04295] or SBG_RS19655).

Genes: dmsA, SBG_RS19650, SBG_RS11870, SBG_RS19655, dmsB, SBG_RS11865, SBG_RS04300, SBG_RS11860, SBG_RS19660, fpr, SBG_RS07065, hybC, hyaB, hyaA, hybO, SBG_RS07070, SBG_RS16555, ndh, nirD, nirB